One subsystem of Clostridium difficile R20291 (klfurtado/2024_Cdiff_Mucus_Paper), a genome-scale metabolic model of Clostridioides difficile R20291: 9 reactions and 5 genes.
The model file names no subsystems; reactions are grouped by the subsystem or pathway that their identifiers have in BiGG, VMH, KEGG or MetaCyc, so a group may be only a fragment of its pathway.

- D-Ribulose5-phosphate -> Formate + H+ + 3-4-dihydroxy-2-butanone4-phosphate in the cytosol. D-ribulose 5-phosphate formate-lyase (L-3,4-dihydroxybutan-2-one 4-phosphate-forming) (EC 4.1.99.12), encoded by 645463.3.peg.1701 and 645463.3.peg.1701.
- 4--1-D-Ribitylamino-5-aminouracil + 3-4-dihydroxy-2-butanone4-phosphate -> 2 H2O + Phosphate + H+ + 6-7-Dimethyl-8--1-D-ribityllumazine in the cytosol. 5-amino-6-(D-ribitylamino)uracil butanedionetransferase (EC 2.5.1.78), encoded by 645463.3.peg.1700.
- H+ + 2 6-7-Dimethyl-8--1-D-ribityllumazine -> Riboflavin + 4--1-D-Ribitylamino-5-aminouracil in the cytosol. 6,7-Dimethyl-8-(1-D-ribityl)lumazine:6,7-dimethyl-8-(1-D-ribityl)lumazine 2,3-butanediyltransferase (EC 2.5.1.9), encoded by 645463.3.peg.1702.
- ATP + Riboflavin -> ADP + FMN + H+ in the cytosol. ATP:riboflavin 5'-phosphotransferase (EC 2.7.1.26), encoded by 645463.3.peg.1233 and 645463.3.peg.1233.
- ATP + FMN -> PPi + FAD in the cytosol. ATP:FMN adenylyltransferase (EC 2.7.7.2), encoded by 645463.3.peg.1233 and 645463.3.peg.1233.
- 3 H2O + GTP -> PPi + Formate + 3 H+ + 2,5-Diamino-6-(5'-phosphoribosylamino)-4-pyrimidineone in the cytosol. GTP 7,8-8,9-dihydrolase (diphosphate-forming) (EC 3.5.4.25), encoded by 645463.3.peg.1701.
- H2O + H+ + 2,5-Diamino-6-(5'-phosphoribosylamino)-4-pyrimidineone -> NH3 + 5-Amino-6--5-phosphoribosylaminouracil in the cytosol. 2,5-Diamino-6-hydroxy-4-(5-phosphoribosylamino)-pyrimidine 2-aminohydrolase (EC 3.5.4.26), no gene assigned.
- NADPH + H+ + 5-Amino-6--5-phosphoribosylaminouracil -> NADP + 5-Amino-6--5-phosphoribitylaminouracil in the cytosol. 5-amino-6-(5-phosphoribitylamino)uracil:NADP+ 1'-oxidoreductase (EC 1.1.1.193), encoded by 645463.3.peg.1703 or 645463.3.peg.1703.
- H2O + 5-Amino-6--5-phosphoribitylaminouracil -> Phosphate + 4--1-D-Ribitylamino-5-aminouracil in the cytosol. 5-amino-6-(5-phosphoribitylamino)uracil phosphatase (EC 3.1.3.-, 3.1.3.104), no gene assigned.

Subsystem: Riboflavin metabolism